One subsystem of GCA_000165735.1 (dienerlab/2026_strain_course), a genome-scale metabolic model of an organism or community that the file does not name: 21 reactions and 2 genes.

- CoA + 3-Oxoadipyl-CoA -> Acetyl-CoA + Succinyl-CoA in the cytosol. Succinyl-CoA:acetyl-CoA C-acyltransferase (EC 2.3.1.16, 2.3.1.9), encoded by GL538208_1_262.
- 2 Acetyl-CoA <-> CoA + Acetoacetyl-CoA in the cytosol. Acetyl-CoA:acetyl-CoA C-acetyltransferase (EC 2.3.1.16, 2.3.1.9), encoded by GL538208_1_262.
- 2 H+ + Acetoacetyl-CoA + NADPH -> NADP + 3-Hydroxybutanoyl-CoA in the cytosol. (S)-3-Hydroxybutanoyl-CoA:NADP+ oxidoreductase (EC 1.1.1.157), encoded by GL538208_1_500.
- Acetyl-CoA + Propionyl-CoA <-> CoA + 2-Methylacetoacetyl-CoA in the cytosol. acetyl-CoA:propanoyl-CoA 2-C-acetyltransferase (EC 2.3.1.16, 2.3.1.9), encoded by GL538208_1_262.
- Acetyl-CoA + Butyryl-CoA <-> CoA + 3-Oxohexanoyl-CoA in the cytosol. butanoyl-CoA:acetyl-CoA C-butanoyltransferase (EC 2.3.1.16, 2.3.1.9), encoded by GL538208_1_262.
- Acetyl-CoA + Octanoyl-CoA <-> CoA + 3-Oxodecanoyl-CoA in the cytosol. Octanoyl-CoA:acetyl-CoA C-acyltransferase (EC 2.3.1.16, 2.3.1.9), encoded by GL538208_1_262.
- Acetyl-CoA + Myristoyl-CoA <-> CoA + 3-Oxopalmitoyl-CoA in the cytosol. myristoyl-CoA:acetylCoA C-myristoyltransferase (EC 2.3.1.16, 2.3.1.9), encoded by GL538208_1_262.
- Acetyl-CoA + Decanoyl-CoA <-> CoA + 3-Oxododecanoyl-CoA in the cytosol. Decanoyl-CoA:acetyl-CoA C-acyltransferase (EC 2.3.1.16, 2.3.1.9), encoded by GL538208_1_262.
- Acetyl-CoA + Hexanoyl-CoA <-> CoA + 3-Oxooctanoyl-CoA in the cytosol. Hexanoyl-CoA:acetyl-CoA C-acyltransferase (EC 2.3.1.16, 2.3.1.9), encoded by GL538208_1_262.
- CoA + Benzoyl acetyl-CoA <-> H+ + Acetyl-CoA + Benzoyl-CoA in the cytosol. rxn03796 (EC 2.3.1.16, 2.3.1.9), encoded by GL538208_1_262.
- Acetyl-CoA + Acyl-CoA <-> CoA + 3-Oxoacyl-CoA in the cytosol. Acyl-CoA:acetyl-CoA C-acyltransferase (EC 2.3.1.16, 2.3.1.9), encoded by GL538208_1_262.
- Acetyl-CoA + Lauroyl-CoA <-> CoA + 3-Oxotetradecanoyl-CoA in the cytosol. Lauroyl-CoA:acetyl-CoA C-acyltransferase (EC 2.3.1.16, 2.3.1.9), encoded by GL538208_1_262.
- Acetyl-CoA + OPC6-CoA <-> CoA + 3-Oxo-OPC8-CoA in the cytosol. rxn07681 (EC 2.3.1.16, 2.3.1.9), encoded by GL538208_1_262.
- Acetyl-CoA + OPC4-CoA <-> CoA + 3-Oxo-OPC6-CoA in the cytosol. rxn07685 (EC 2.3.1.16, 2.3.1.9), encoded by GL538208_1_262.
- Acetyl-CoA + (+)-7-Isojasmonic acid CoA <-> CoA + 3-Oxo-OPC4-CoA in the cytosol. rxn07689 (EC 2.3.1.16, 2.3.1.9), encoded by GL538208_1_262.
- Acetyl-CoA + (4Z,7Z,10Z,13Z,16Z,19Z)-Docosahexaenoyl-CoA <-> CoA + (6Z,9Z,12Z,15Z,18Z,21Z)-3-Oxotetracosahexa-6,9,12,15,18,21-enoyl-CoA in the cytosol. rxn07727 (EC 2.3.1.16, 2.3.1.9), encoded by GL538208_1_262.
- Acetyl-CoA + (4Z,7Z,10Z,13Z,16Z)-Docosapentaenoyl-CoA <-> CoA + (6Z,9Z,12Z,15Z,18Z)-3-Oxotetracosapenta-6,9,12,15,18-enoyl-CoA in the cytosol. rxn07743 (EC 2.3.1.16, 2.3.1.9), encoded by GL538208_1_262.
- CoA + 7-Methyl-3-oxo-6-octenoyl-CoA <-> Acetyl-CoA + 5-Methylhex-4-enoyl-CoA in the cytosol. 7-methyl-3-oxo-6-octenoyl-CoA:acetyl-CoA C-acyltransferase (EC 2.3.1.16, 2.3.1.9), encoded by GL538208_1_262.
- CoA + 5-Methyl-3-oxo-4-hexenoyl-CoA <-> H+ + Acetyl-CoA + Dimethylacryloyl-CoA in the cytosol. 3-methylcrotonyl-CoA:acetyl-CoA C-acyltransferase (EC 2.3.1.16, 2.3.1.9), encoded by GL538208_1_262.
- CoA + 3alpha,7alpha-Dihydroxy-5beta-24-oxocholestanoyl-CoA -> Propionyl-CoA + Chenodeoxyglycocholoyl-CoA in the cytosol. acetyl-CoA C-acyltransferase, putative / 3-ketoacyl-CoA thiolase, putative (EC 2.3.1.16, 2.3.1.9), encoded by GL538208_1_262.
- CoA + 3-Oxostearoyl-CoA -> H+ + Acetyl-CoA + Palmitoyl-CoA in the cytosol. 3-ketoacyl-CoA thiolase (EC 2.3.1.16, 2.3.1.9), encoded by GL538208_1_262.

Genes: GL538208_1_262, GL538208_1_500

Subsystem: polyhydroxybutanoate biosynthesis